907262.3 (emmamglass/bacterialvaginosis_interactions): Porphyrin and chlorophyll metabolism
Organism: Gardnerella vaginalis 41V
10 reactions and 11 genes.
The model file names no subsystems; reactions are grouped by the subsystem or pathway that their identifiers have in BiGG, VMH, KEGG or MetaCyc, so a group may be only a fragment of its pathway.
The model names genes by KEGG entries, such as dor:Desor_2793. These are probably homologs, not this organism's own genes.

1. adenosylcobyric acid synthase (glutamine-hydrolysing), EC 6.3.5.10
   Adenosyl cobyrinate diamide + 4 H2O + 4 ATP + 4 L-Glutamine <=> Adenosylcobyric acid + 4 ADP + 4 Phosphate + 4 L-Glutamate + 4 H+  (cytosol)
   Genes: dor:Desor_2793

2. CobT, EC 2.4.2.21
   Dimethylbenzimidazole + Nicotinate ribonucleotide <=> alpha-Ribazole 5'-phosphate + H+ + Niacin  (cytosol)
   Genes: bpsa:BBU_1201

3. alpha-ribazole 5-phosphate phosphatase, EC 3.1.3.73
   H2O + alpha-Ribazole 5'-phosphate => alpha-Ribazole + Phosphate  (cytosol)
   Genes: cjk:jk0669

4. 3-vinylbacteriochlorophyllide-a:ferredoxin oxidoreductase
   Chlorophyllide + 2 H+ + Reducedferredoxin <=> 2-deacetyl-2-vinyl bacteriochlorophyllide a + Oxidizedferredoxin  (cytosol)
   Genes: paa:Paes_1535

5. 3-hydroxyethylbacteriochlorophyllide-a:ferredoxin oxidoreductase
   2-devinyl-2-hydroxyethylchlorophyllide a + 2 H+ + Reducedferredoxin <=> 3-Hydroxyethylbacteriochlorophyllide a + Oxidizedferredoxin  (cytosol)
   Genes: paa:Paes_1535

6. Anaerobic Cobalt Chelatase, EC 4.99.1.3
   Co2+ + Sirohydrochlorin <=> Cobalt-precorrin 2 + 2 H+  (cytosol)
   Genes: kal:KALB_1452

7. Coproporphyrinogen-Iii:S-Adenosyl-L-Methionine Oxidoreductase(Decarboxylating), EC 1.3.98.3, 1.3.99.22
   2 S-Adenosyl-L-methionine + CoproporphyrinogenIII <=> ProtoporphyrinogenIX + 2 5'-Deoxyadenosine + 2 CO2 + 2 L-Methionine  (cytosol)
   Genes: dfo:Dform_00671

8. Magnesium-protoporphyrin IX chelatase, EC 6.6.1.1
   Mg + Protoporphyrin + H2O + ATP <=> Mg-protoporphyrin IX + ADP + Phosphate + 3 H+  (cytosol)
   Genes: mka:MK0192 or ssan:NX02_18490

9. S-Adenosyl-L-Methionine:Cobalt-Precorrin-5B (C1)-Methyltransferase, EC 2.1.1.195
   Cobalt-precorrin 5B + S-Adenosyl-L-methionine <=> Cobalt-precorrin 6 + S-Adenosyl-homocysteine + H+  (cytosol)
   Genes: fpra:CG447_11805 or pth:PTH_0951

10. (S)-4-Amino-5-oxopentanoate 4,5-aminomutase, EC 5.4.3.8
   L-Glutamate1-semialdehyde <=> 5-Aminolevulinate  (cytosol)
   Genes: ckp:ckrop_1905

Genes: dor:Desor_2793, bpsa:BBU_1201, paa:Paes_1535, kal:KALB_1452, dfo:Dform_00671, mka:MK0192, ssan:NX02_18490, cjk:jk0669, fpra:CG447_11805, pth:PTH_0951, ckp:ckrop_1905